AGORA2 Enterococcus faecalis B4259: Glutathione metabolism
Organism: Enterococcus faecalis B4259
4 reactions and 4 genes.

1. Alanyl Aminopeptidase (Cys-Gly) (AMPTASECG), EC 3.4.11.1, 3.4.11.2, 3.4.11.23, 3.4.13.-, 3.4.13.18
   L-cysteinylglycine + Water => L-cysteine + Glycine  (cytosol)
   Genes: SQC_RS13970 or SQC_RS08005

2. Gamma-Glutamylcysteine Synthetase (GLUCYS), EC 6.3.2.2
   ATP + L-cysteine + L-glutamate => ADP + gamma-L-Glutamyl-L-cysteine + proton + hydrogenphosphate  (cytosol)
   Genes: SQC_RS18215

3. Glutathione Synthetase (GTHS), EC 6.3.2.3
   ATP + gamma-L-Glutamyl-L-cysteine + Glycine => ADP + Reduced glutathione + proton + hydrogenphosphate  (cytosol)
   Genes: SQC_RS18215

4. glutathione disulfide reductase (GTHRD), EC 1.8.1.7
   2 Reduced glutathione + Nicotinamide adenine dinucleotide phosphate <=> Oxidized glutathione + proton + Nicotinamide adenine dinucleotide phosphate - reduced  (cytosol)
   Genes: SQC_RS19020